Phenylalanine, tyrosine and tryptophan biosynthesis in Homo sapiens
Subsystem of ecModel_batch (SysBioChalmers/EnzymeConstrained_humanModels), a genome-scale metabolic model of Homo sapiens. It holds 203 reactions and 55 genes.

1. (No1)
   O2 [cytosol] + tryptophan [cytosol] + 9.5785e-05 prot_P14902 [extracellular] → L-formylkynurenine [cytosol]
   Genes: IDO1

2. (No1)
   H2O [cytosol] + L-formylkynurenine [cytosol] + 1.0522e-05 prot_Q63HM1 [extracellular] → formate [cytosol] + H+ [cytosol] + kynurenine [cytosol]
   Genes: AFMID

3. (No1)
   H2O [cytosol] + kynurenine [cytosol] + 7.9365e-05 prot_Q16719 [extracellular] → alanine [cytosol] + anthranilate [cytosol] + H+ [cytosol]
   Genes: KYNU

4. (reversible) (arm)
   AKG + kynurenine → pmet_HMR_4222_REV  (cytosol)
   Genes: AADAT or KYAT3 or KYAT1

5. (reversible) (No1)
   6.3131e-07 prot_Q8N5Z0 [extracellular] + pmet_HMR_4222_REV [cytosol] → 4-hydroxy-2-quinolinecarboxylic acid [cytosol] + glutamate [cytosol] + H2O [cytosol]
   Genes: AADAT

6. (arm)
   4-hydroxy-2-quinolinecarboxylic acid + glutamate + H2O → pmet_HMR_4222  (cytosol)
   Genes: AADAT or KYAT3 or KYAT1

7. (No1)
   6.3131e-07 prot_Q8N5Z0 [extracellular] + pmet_HMR_4222 [cytosol] → AKG [cytosol] + kynurenine [cytosol]
   Genes: AADAT

8. (arm)
   3-hydroxy-L-kynurenine + AKG → pmet_HMR_4244  (cytosol)
   Genes: AADAT or KYAT3 or KYAT1

9. (No1)
   6.3131e-07 prot_Q8N5Z0 [extracellular] + pmet_HMR_4244 [cytosol] → 4-(2-amino-3-hydroxyphenyl)-2,4-dioxobutanoate [cytosol] + glutamate [cytosol]
   Genes: AADAT

10. (reversible) (arm)
   glutamate + H2O + xanthurenate → pmet_HMR_4246_REV  (cytosol)
   Genes: AADAT or KYAT3 or KYAT1

11. (reversible) (No1)
   6.3131e-07 prot_Q8N5Z0 [extracellular] + pmet_HMR_4246_REV [cytosol] → 3-hydroxy-L-kynurenine [cytosol] + AKG [cytosol]
   Genes: AADAT

12. (No1)
   3-hydroxy-L-kynurenine [cytosol] + H2O [cytosol] + 7.9365e-05 prot_Q16719 [extracellular] → 3-hydroxyanthranilate [cytosol] + alanine [cytosol]
   Genes: KYNU

13. (arm)
   3-hydroxy-L-kynurenine + AKG → pmet_HMR_4246  (cytosol)
   Genes: AADAT or KYAT3 or KYAT1

14. (No1)
   6.3131e-07 prot_Q8N5Z0 [extracellular] + pmet_HMR_4246 [cytosol] → glutamate [cytosol] + H2O [cytosol] + xanthurenate [cytosol]
   Genes: AADAT

15. (reversible) (arm)
   glutamate + phenylpyruvate → pmet_HMR_6725_REV  (cytosol)
   Genes: GOT1 or GOT2

16. (reversible) (No1)
   8.6266e-07 prot_P17174 [extracellular] + pmet_HMR_6725_REV [cytosol] → AKG [cytosol] + phenylalanine [cytosol]
   Genes: GOT1

17. (arm)
   AKG + phenylalanine → pmet_HMR_6725  (cytosol)
   Genes: GOT1 or GOT2

18. (No1)
   8.6266e-07 prot_P17174 [extracellular] + pmet_HMR_6725 [cytosol] → glutamate [cytosol] + phenylpyruvate [cytosol]
   Genes: GOT1

19. (No2)
   6.3131e-07 prot_P00505 [extracellular] + pmet_HMR_6725 [cytosol] → glutamate [cytosol] + phenylpyruvate [cytosol]
   Genes: GOT2

20. (arm)
   AKG + tyrosine → pmet_HMR_6768  (cytosol)
   Genes: GOT1 or GOT2

21. (No1)
   8.6266e-07 prot_P17174 [extracellular] + pmet_HMR_6768 [cytosol] → 4-hydroxyphenylpyruvate [cytosol] + glutamate [cytosol]
   Genes: GOT1

22. (No2)
   6.3131e-07 prot_P00505 [extracellular] + pmet_HMR_6768 [cytosol] → 4-hydroxyphenylpyruvate [cytosol] + glutamate [cytosol]
   Genes: GOT2

23. (arm)
   O2 + phenylalanine → pmet_HMR_7628  (cytosol)
   Genes: PRDX6 or PXDN

24. (No1)
   1.3275e-08 prot_P30041 [extracellular] + pmet_HMR_7628 [cytosol] → 2-phenylacetamide [cytosol] + CO2 [cytosol] + H2O [cytosol]
   Genes: PRDX6

25. (No2)
   2.0425e-05 prot_Q92626 [extracellular] + pmet_HMR_7628 [cytosol] → 2-phenylacetamide [cytosol] + CO2 [cytosol] + H2O [cytosol]
   Genes: PXDN

26. (reversible) (No2)
   2.5253e-06 prot_P00505 [extracellular] + pmet_HMR_6725_REV [cytosol] → AKG [cytosol] + phenylalanine [cytosol]
   Genes: GOT2

27. (No2)
   2.2474e-07 prot_Q6YP21 [extracellular] + pmet_HMR_4246 [cytosol] → glutamate [cytosol] + H2O [cytosol] + xanthurenate [cytosol]
   Genes: KYAT3

28. (No3)
   6.3131e-07 prot_Q16773 [extracellular] + pmet_HMR_4246 [cytosol] → glutamate [cytosol] + H2O [cytosol] + xanthurenate [cytosol]
   Genes: KYAT1

29. (reversible) (No2)
   2.2474e-07 prot_Q6YP21 [extracellular] + pmet_HMR_4246_REV [cytosol] → 3-hydroxy-L-kynurenine [cytosol] + AKG [cytosol]
   Genes: KYAT3

30. (reversible) (No3)
   6.3131e-07 prot_Q16773 [extracellular] + pmet_HMR_4246_REV [cytosol] → 3-hydroxy-L-kynurenine [cytosol] + AKG [cytosol]
   Genes: KYAT1

31. (No2)
   2.2474e-07 prot_Q6YP21 [extracellular] + pmet_HMR_4244 [cytosol] → 4-(2-amino-3-hydroxyphenyl)-2,4-dioxobutanoate [cytosol] + glutamate [cytosol]
   Genes: KYAT3

32. (No3)
   6.3131e-07 prot_Q16773 [extracellular] + pmet_HMR_4244 [cytosol] → 4-(2-amino-3-hydroxyphenyl)-2,4-dioxobutanoate [cytosol] + glutamate [cytosol]
   Genes: KYAT1

33. (No2)
   2.2474e-07 prot_Q6YP21 [extracellular] + pmet_HMR_4222 [cytosol] → AKG [cytosol] + kynurenine [cytosol]
   Genes: KYAT3

34. (No3)
   6.3131e-07 prot_Q16773 [extracellular] + pmet_HMR_4222 [cytosol] → AKG [cytosol] + kynurenine [cytosol]
   Genes: KYAT1

35. (reversible) (No2)
   6.3131e-07 prot_Q6YP21 [extracellular] + pmet_HMR_4222_REV [cytosol] → 4-hydroxy-2-quinolinecarboxylic acid [cytosol] + glutamate [cytosol] + H2O [cytosol]
   Genes: KYAT3

36. (reversible) (No3)
   6.3131e-07 prot_Q16773 [extracellular] + pmet_HMR_4222_REV [cytosol] → 4-hydroxy-2-quinolinecarboxylic acid [cytosol] + glutamate [cytosol] + H2O [cytosol]
   Genes: KYAT1

37. (No1)
   H2O [cytosol] + L-formylkynurenine [cytosol] + 7.9365e-05 prot_Q16719 [extracellular] → alanine [cytosol] + formylanthranilate [cytosol] + H+ [cytosol]
   Genes: KYNU

38. (No1)
   formylanthranilate [cytosol] + H2O [cytosol] + 1.0522e-05 prot_Q63HM1 [extracellular] → anthranilate [cytosol] + formate [cytosol] + H+ [cytosol]
   Genes: AFMID

39. (No1)
   glutaryl-CoA [mitochondria] + H+ [mitochondria] + ubiquinone [mitochondria] + 2.1044e-05 prot_Q92947 [extracellular] → CO2 [mitochondria] + crotonyl-CoA [mitochondria] + ubiquinol [mitochondria]
   Genes: GCDH

40. (No1)
   FAD [mitochondria] + glutaryl-CoA [mitochondria] + H+ [mitochondria] + 2.1044e-05 prot_Q92947 [extracellular] → CO2 [mitochondria] + crotonyl-CoA [mitochondria] + FADH2 [mitochondria]
   Genes: GCDH

41. (No1)
   H2O [cytosol] + O2 [cytosol] + tryptamine [cytosol] + 6.9444e-05 prot_P19801 [extracellular] → H+ [cytosol] + H2O2 [cytosol] + indole-3-acetaldehyde [cytosol] + NH3 [cytosol]
   Genes: AOC1

42. (arm)
   H2O + indole-3-acetaldehyde + NAD+ → pmet_HMR_6714  (cytosol)
   Genes: ALDH3A2 or ALDH2 or ALDH1B1 or ALDH9A1 or ALDH7A1

43. (No1)
   2.4582e-05 prot_P51648 [extracellular] + pmet_HMR_6714 [cytosol] → 2 H+ [cytosol] + indoleacetate [cytosol] + NADH [cytosol]
   Genes: ALDH3A2

44. (No2)
   2.4582e-05 prot_P05091 [extracellular] + pmet_HMR_6714 [cytosol] → 2 H+ [cytosol] + indoleacetate [cytosol] + NADH [cytosol]
   Genes: ALDH2

45. (No3)
   2.4582e-05 prot_P30837 [extracellular] + pmet_HMR_6714 [cytosol] → 2 H+ [cytosol] + indoleacetate [cytosol] + NADH [cytosol]
   Genes: ALDH1B1

46. (No4)
   2.4582e-05 prot_P49189 [extracellular] + pmet_HMR_6714 [cytosol] → 2 H+ [cytosol] + indoleacetate [cytosol] + NADH [cytosol]
   Genes: ALDH9A1

47. (No5)
   2.4582e-05 prot_P49419 [extracellular] + pmet_HMR_6714 [cytosol] → 2 H+ [cytosol] + indoleacetate [cytosol] + NADH [cytosol]
   Genes: ALDH7A1

48. (No1)
   5-hydroxy-L-tryptophan [cytosol] + O2 [cytosol] + 9.5785e-05 prot_P14902 [extracellular] → 5-hydroxy-N-formylkynurenine [cytosol]
   Genes: IDO1

49. (No1)
   5-hydroxy-N-formylkynurenine [cytosol] + H2O [cytosol] + 1.0522e-05 prot_Q63HM1 [extracellular] → 5-hydroxykynurenine [cytosol] + formate [cytosol] + H+ [cytosol]
   Genes: AFMID

50. (arm)
   adrenaline + SAM → pmet_HMR_6746  (cytosol)
   Genes: COMT or LRRC51

51. (No1)
   0.00028058 prot_P21964 [extracellular] + pmet_HMR_6746 [cytosol] → H+ [cytosol] + L-metanephrine [cytosol] + SAH [cytosol]
   Genes: COMT

52. (No2)
   0.00028058 prot_Q8WZ04 [extracellular] + pmet_HMR_6746 [cytosol] → H+ [cytosol] + L-metanephrine [cytosol] + SAH [cytosol]
   Genes: LRRC51

53. (arm)
   noradrenaline + SAM → pmet_HMR_6750  (cytosol)
   Genes: COMT or LRRC51

54. (No1)
   0.00028058 prot_P21964 [extracellular] + pmet_HMR_6750 [cytosol] → H+ [cytosol] + normetanephrine [cytosol] + SAH [cytosol]
   Genes: COMT

55. (No1)
   H2O [cytosol] + normetanephrine [cytosol] + O2 [cytosol] + 5.144e-05 prot_P27338 [extracellular] → 3-methoxy-4-hydroxyphenylglycolaldehyde [cytosol] + H+ [cytosol] + H2O2 [cytosol] + NH3 [cytosol]
   Genes: MAOB

56. (arm)
   3-methoxy-4-hydroxyphenylglycolaldehyde + H2O + NAD+ → pmet_HMR_6748  (cytosol)
   Genes: ALDH3B1 or ALDH1A3

57. (No1)
   6.132e-06 prot_P43353 [extracellular] + pmet_HMR_6748 [cytosol] → 2 H+ [cytosol] + NADH [cytosol] + vanillylmandelate [cytosol]
   Genes: ALDH3B1

58. (reversible) (arm)
   H+ + SAH + vanillylmandelate → pmet_HMR_6755_REV  (cytosol)
   Genes: COMT or LRRC51

59. (reversible) (No1)
   0.00028058 prot_P21964 [extracellular] + pmet_HMR_6755_REV [cytosol] → 3,4-dihydroxymandelate [cytosol] + SAM [cytosol]
   Genes: COMT

60. (arm)
   3,4-dihydroxymandelate + SAM → pmet_HMR_6755  (cytosol)
   Genes: COMT or LRRC51

61. (No1)
   0.00028058 prot_P21964 [extracellular] + pmet_HMR_6755 [cytosol] → H+ [cytosol] + SAH [cytosol] + vanillylmandelate [cytosol]
   Genes: COMT

62. (No2)
   0.00028058 prot_Q8WZ04 [extracellular] + pmet_HMR_6755 [cytosol] → H+ [cytosol] + SAH [cytosol] + vanillylmandelate [cytosol]
   Genes: LRRC51

63. (reversible) (No2)
   0.00028058 prot_Q8WZ04 [extracellular] + pmet_HMR_6755_REV [cytosol] → 3,4-dihydroxymandelate [cytosol] + SAM [cytosol]
   Genes: LRRC51

64. (No2)
   6.132e-06 prot_P47895 [extracellular] + pmet_HMR_6748 [cytosol] → 2 H+ [cytosol] + NADH [cytosol] + vanillylmandelate [cytosol]
   Genes: ALDH1A3

65. (arm)
   3-methoxy-4-hydroxyphenylglycolaldehyde + H2O + NADP+ → pmet_HMR_6749  (cytosol)
   Genes: ALDH3B1 or ALDH1A3

66. (No1)
   7.1592e-06 prot_P43353 [extracellular] + pmet_HMR_6749 [cytosol] → 2 H+ [cytosol] + NADPH [cytosol] + vanillylmandelate [cytosol]
   Genes: ALDH3B1

67. (No2)
   7.1592e-06 prot_P47895 [extracellular] + pmet_HMR_6749 [cytosol] → 2 H+ [cytosol] + NADPH [cytosol] + vanillylmandelate [cytosol]
   Genes: ALDH1A3

68. (No2)
   0.00028058 prot_Q8WZ04 [extracellular] + pmet_HMR_6750 [cytosol] → H+ [cytosol] + normetanephrine [cytosol] + SAH [cytosol]
   Genes: LRRC51

69. (No1)
   H2O [cytosol] + O2 [cytosol] + tyrosine [cytosol] + 1.0684e-05 prot_Q96RQ9 [extracellular] → 4-hydroxyphenylpyruvate [cytosol] + H+ [cytosol] + H2O2 [cytosol] + NH3 [cytosol]
   Genes: IL4I1

70. (No1)
   homogentisate [cytosol] + O2 [cytosol] + 4.32e-06 prot_Q93099 [extracellular] → 4-maleylacetoacetate [cytosol] + H+ [cytosol]
   Genes: HGD

71. (No1)
   4-maleylacetoacetate [cytosol] + 5.9866e-07 prot_O43708 [extracellular] → fumarylacetoacetate [cytosol]
   Genes: GSTZ1

72. (No1)
   fumarylacetoacetate [cytosol] + H2O [cytosol] + 1.2889e-07 prot_P16930 [extracellular] → acetoacetate [cytosol] + fumarate [cytosol] + H+ [cytosol]
   Genes: FAH

73. (No1)
   H2O [cytosol] + O2 [cytosol] + tyramine [cytosol] + 6.9444e-05 prot_P19801 [extracellular] → 4-hydroxyphenylacetaldehyde [cytosol] + H+ [cytosol] + H2O2 [cytosol] + NH3 [cytosol]
   Genes: AOC1

74. (arm)
   4-hydroxyphenylacetaldehyde + H2O + NAD+ → pmet_HMR_6790  (cytosol)
   Genes: ALDH3B1 or ALDH1A3

75. (No1)
   6.132e-06 prot_P43353 [extracellular] + pmet_HMR_6790 [cytosol] → 4-hydroxyphenylacetate [cytosol] + 2 H+ [cytosol] + NADH [cytosol]
   Genes: ALDH3B1

76. (No2)
   6.132e-06 prot_P47895 [extracellular] + pmet_HMR_6790 [cytosol] → 4-hydroxyphenylacetate [cytosol] + 2 H+ [cytosol] + NADH [cytosol]
   Genes: ALDH1A3

77. (arm)
   4-hydroxyphenylacetaldehyde + H2O + NADP+ → pmet_HMR_6791  (cytosol)
   Genes: ALDH3B1 or ALDH1A3

78. (No1)
   7.1592e-06 prot_P43353 [extracellular] + pmet_HMR_6791 [cytosol] → 4-hydroxyphenylacetate [cytosol] + 2 H+ [cytosol] + NADPH [cytosol]
   Genes: ALDH3B1

79. (No2)
   7.1592e-06 prot_P47895 [extracellular] + pmet_HMR_6791 [cytosol] → 4-hydroxyphenylacetate [cytosol] + 2 H+ [cytosol] + NADPH [cytosol]
   Genes: ALDH1A3

80. (No1)
   PAPS [cytosol] + reverse triiodthyronine [cytosol] + 0.00053419 prot_O00338 [extracellular] → 3,5,3-triiodothyronine-4-sulfate [cytosol] + H+ [cytosol] + PAP [cytosol]
   Genes: SULT1C2

81. HMR_6734
   H2O + salsolinol → acetaldehyde + dopamine  (cytosol)

82. (reversible)
   acetaldehyde + dopamine → H2O + salsolinol  (cytosol)

83. (arm)
   salsolinol + SAM → pmet_HMR_6736  (cytosol)
   Genes: COMT or LRRC51

84. (No1)
   0.00028058 prot_P21964 [extracellular] + pmet_HMR_6736 [cytosol] → H+ [cytosol] + N-methylsalsolinol [cytosol] + SAH [cytosol]
   Genes: COMT

85. (No2)
   0.00028058 prot_Q8WZ04 [extracellular] + pmet_HMR_6736 [cytosol] → H+ [cytosol] + N-methylsalsolinol [cytosol] + SAH [cytosol]
   Genes: LRRC51

86. (No1)
   dopamine [cytosol] + H2O [cytosol] + O2 [cytosol] + 6.9444e-05 prot_P19801 [extracellular] → 3,4-dihydroxyphenylacetaldehyde [cytosol] + H+ [cytosol] + H2O2 [cytosol] + NH3 [cytosol]
   Genes: AOC1

87. (arm)
   3,4-dihydroxyphenylacetaldehyde + H2O + NAD+ → pmet_HMR_6760  (cytosol)
   Genes: ALDH3B1 or ALDH1A3

88. (No1)
   6.132e-06 prot_P43353 [extracellular] + pmet_HMR_6760 [cytosol] → 3,4-dihydroxyphenylacetate [cytosol] + 2 H+ [cytosol] + NADH [cytosol]
   Genes: ALDH3B1

89. (arm)
   3,4-dihydroxyphenylacetate + SAM → pmet_HMR_6762  (cytosol)
   Genes: COMT or LRRC51

90. (No1)
   0.00028058 prot_P21964 [extracellular] + pmet_HMR_6762 [cytosol] → H+ [cytosol] + homovanillate [cytosol] + SAH [cytosol]
   Genes: COMT

91. (No2)
   0.00028058 prot_Q8WZ04 [extracellular] + pmet_HMR_6762 [cytosol] → H+ [cytosol] + homovanillate [cytosol] + SAH [cytosol]
   Genes: LRRC51

92. (No2)
   6.132e-06 prot_P47895 [extracellular] + pmet_HMR_6760 [cytosol] → 3,4-dihydroxyphenylacetate [cytosol] + 2 H+ [cytosol] + NADH [cytosol]
   Genes: ALDH1A3

93. (arm)
   3,4-dihydroxyphenylacetaldehyde + H2O + NADP+ → pmet_HMR_6761  (cytosol)
   Genes: ALDH3B1 or ALDH1A3

94. (No1)
   7.1592e-06 prot_P43353 [extracellular] + pmet_HMR_6761 [cytosol] → 3,4-dihydroxyphenylacetate [cytosol] + 2 H+ [cytosol] + NADPH [cytosol]
   Genes: ALDH3B1

95. (No2)
   7.1592e-06 prot_P47895 [extracellular] + pmet_HMR_6761 [cytosol] → 3,4-dihydroxyphenylacetate [cytosol] + 2 H+ [cytosol] + NADPH [cytosol]
   Genes: ALDH1A3

96. (arm)
   dopamine + SAM → pmet_HMR_6763  (cytosol)
   Genes: COMT or LRRC51

97. (No1)
   0.001462 prot_P21964 [extracellular] + pmet_HMR_6763 [cytosol] → 3-methoxytyramine [cytosol] + H+ [cytosol] + SAH [cytosol]
   Genes: COMT

98. (No1)
   3-methoxytyramine [cytosol] + H2O [cytosol] + O2 [cytosol] + 5.144e-05 prot_P27338 [extracellular] → 3-methoxy-4-hydroxyphenylacetaldehyde [cytosol] + H+ [cytosol] + H2O2 [cytosol] + NH3 [cytosol]
   Genes: MAOB

99. (arm)
   3-methoxy-4-hydroxyphenylacetaldehyde + H2O + NAD+ → pmet_HMR_6766  (cytosol)
   Genes: ALDH3B1 or ALDH1A3

100. (No1)
   6.132e-06 prot_P43353 [extracellular] + pmet_HMR_6766 [cytosol] → 2 H+ [cytosol] + homovanillate [cytosol] + NADH [cytosol]
   Genes: ALDH3B1

101. (No2)
   6.132e-06 prot_P47895 [extracellular] + pmet_HMR_6766 [cytosol] → 2 H+ [cytosol] + homovanillate [cytosol] + NADH [cytosol]
   Genes: ALDH1A3

102. (arm)
   3-methoxy-4-hydroxyphenylacetaldehyde + H2O + NADP+ → pmet_HMR_6767  (cytosol)
   Genes: ALDH3B1 or ALDH1A3

103. (No1)
   7.1592e-06 prot_P43353 [extracellular] + pmet_HMR_6767 [cytosol] → 2 H+ [cytosol] + homovanillate [cytosol] + NADPH [cytosol]
   Genes: ALDH3B1

104. (No2)
   7.1592e-06 prot_P47895 [extracellular] + pmet_HMR_6767 [cytosol] → 2 H+ [cytosol] + homovanillate [cytosol] + NADPH [cytosol]
   Genes: ALDH1A3

105. (No2)
   0.001462 prot_Q8WZ04 [extracellular] + pmet_HMR_6763 [cytosol] → 3-methoxytyramine [cytosol] + H+ [cytosol] + SAH [cytosol]
   Genes: LRRC51

106. (arm)
   dopamine + H2O2 → pmet_HMR_6808  (cytosol)
   Genes: PRDX6 or PXDN

107. (No1)
   2.9026e-07 prot_P30041 [extracellular] + pmet_HMR_6808 [cytosol] → dopamine-O-quinone [cytosol] + 2 H2O [cytosol]
   Genes: PRDX6

108. (No1)
   dopamine-O-quinone [cytosol] + H2O2 [cytosol] + 2.9026e-07 prot_P30041 [extracellular] → dopaminochrome [cytosol] + H+ [cytosol] + 2 H2O [cytosol]
   Genes: PRDX6

109. (No1)
   dopaminochrome [cytosol] + H+ [cytosol] + NADPH [cytosol] + 9.9206e-05 prot_Q08257 [extracellular] → leukoaminochrome [cytosol] + NADP+ [cytosol]
   Genes: CRYZ

110. (reversible) (No1)
   leukoaminochrome [cytosol] + NADP+ [cytosol] + 9.9206e-05 prot_Q08257 [extracellular] → dopaminochrome [cytosol] + H+ [cytosol] + NADPH [cytosol]
   Genes: CRYZ

111. (reversible) (arm)
   dopamine-O-quinone + GSH → pmet_HMR_6811_REV  (cytosol)
   Genes: MGST1 or GSTO2 or GSTP1 or MGST2 or GSTZ1 or GSTT2B or GSTM3 or MGST3 or GSTO1 or GSTM4 or GSTA4 or GSTK1 or GSTM2

112. (reversible) (No1)
   2.0276e-07 prot_P10620 [extracellular] + pmet_HMR_6811_REV [cytosol] → 5-S-glutathionyl-dopamine [cytosol]
   Genes: MGST1

113. (arm)
   5-S-glutathionyl-dopamine → pmet_HMR_6811  (cytosol)
   Genes: MGST1 or GSTO2 or GSTP1 or MGST2 or GSTZ1 or GSTT2B or GSTM3 or MGST3 or GSTO1 or GSTM4 or GSTA4 or GSTK1 or GSTM2

114. (No1)
   pmet_HMR_6811 [cytosol] + 2.8935e-08 prot_P10620 [extracellular] → dopamine-O-quinone [cytosol] + GSH [cytosol]
   Genes: MGST1

115. (reversible) (arm)
   GSH + L-dopaquinone → pmet_HMR_6883_REV  (cytosol)
   Genes: MGST1 or GSTO2 or GSTP1 or MGST2 or GSTZ1 or GSTT2B or GSTM3 or MGST3 or GSTO1 or GSTM4 or GSTA4 or GSTK1 or GSTM2

116. (reversible) (No1)
   2.0276e-07 prot_P10620 [extracellular] + pmet_HMR_6883_REV [cytosol] → 5-S-glutathionyl-L-dopa [cytosol]
   Genes: MGST1

117. (arm)
   5-S-glutathionyl-L-dopa → pmet_HMR_6883  (cytosol)
   Genes: MGST1 or GSTO2 or GSTP1 or MGST2 or GSTZ1 or GSTT2B or GSTM3 or MGST3 or GSTO1 or GSTM4 or GSTA4 or GSTK1 or GSTM2

118. (No1)
   2.8935e-08 prot_P10620 [extracellular] + pmet_HMR_6883 [cytosol] → GSH [cytosol] + L-dopaquinone [cytosol]
   Genes: MGST1

119. HMR 6876
   2-carboxy-2,3-dihydro-5,6-dihydroxyindole + L-dopaquinone → L-dopa + L-dopachrome  (cytosol)

120. (reversible)
   L-dopa + L-dopachrome → 2-carboxy-2,3-dihydro-5,6-dihydroxyindole + L-dopaquinone  (cytosol)

121. (arm)
   L-dopa + SAM → pmet_HMR_6730  (cytosol)
   Genes: COMT or LRRC51

122. (No1)
   pmet_HMR_6730 [cytosol] + 0.00028058 prot_P21964 [extracellular] → 3-O-methyldopa [cytosol] + H+ [cytosol] + SAH [cytosol]
   Genes: COMT

123. (No2)
   pmet_HMR_6730 [cytosol] + 0.00028058 prot_Q8WZ04 [extracellular] → 3-O-methyldopa [cytosol] + H+ [cytosol] + SAH [cytosol]
   Genes: LRRC51

124. (No2)
   2.8935e-08 prot_Q9H4Y5 [extracellular] + pmet_HMR_6883 [cytosol] → GSH [cytosol] + L-dopaquinone [cytosol]
   Genes: GSTO2

125. (No3)
   2.8935e-08 prot_P09211 [extracellular] + pmet_HMR_6883 [cytosol] → GSH [cytosol] + L-dopaquinone [cytosol]
   Genes: GSTP1

126. (No4)
   2.8935e-08 prot_Q99735 [extracellular] + pmet_HMR_6883 [cytosol] → GSH [cytosol] + L-dopaquinone [cytosol]
   Genes: MGST2

127. (No5)
   2.8935e-08 prot_O43708 [extracellular] + pmet_HMR_6883 [cytosol] → GSH [cytosol] + L-dopaquinone [cytosol]
   Genes: GSTZ1

128. (No6)
   2.8935e-08 prot_P0CG30 [extracellular] + pmet_HMR_6883 [cytosol] → GSH [cytosol] + L-dopaquinone [cytosol]
   Genes: GSTT2B

129. (No7)
   2.8935e-08 prot_P21266 [extracellular] + pmet_HMR_6883 [cytosol] → GSH [cytosol] + L-dopaquinone [cytosol]
   Genes: GSTM3

130. (No8)
   2.8935e-08 prot_O14880 [extracellular] + pmet_HMR_6883 [cytosol] → GSH [cytosol] + L-dopaquinone [cytosol]
   Genes: MGST3

131. (No9)
   2.8935e-08 prot_P78417 [extracellular] + pmet_HMR_6883 [cytosol] → GSH [cytosol] + L-dopaquinone [cytosol]
   Genes: GSTO1

132. (No10)
   2.8935e-08 prot_Q03013 [extracellular] + pmet_HMR_6883 [cytosol] → GSH [cytosol] + L-dopaquinone [cytosol]
   Genes: GSTM4

133. (No11)
   2.8935e-08 prot_O15217 [extracellular] + pmet_HMR_6883 [cytosol] → GSH [cytosol] + L-dopaquinone [cytosol]
   Genes: GSTA4

134. (No12)
   2.8935e-08 prot_Q9Y2Q3 [extracellular] + pmet_HMR_6883 [cytosol] → GSH [cytosol] + L-dopaquinone [cytosol]
   Genes: GSTK1

135. (No13)
   2.8935e-08 prot_P28161 [extracellular] + pmet_HMR_6883 [cytosol] → GSH [cytosol] + L-dopaquinone [cytosol]
   Genes: GSTM2

136. (reversible) (No2)
   2.0276e-07 prot_Q9H4Y5 [extracellular] + pmet_HMR_6883_REV [cytosol] → 5-S-glutathionyl-L-dopa [cytosol]
   Genes: GSTO2

137. (reversible) (No3)
   2.0276e-07 prot_P09211 [extracellular] + pmet_HMR_6883_REV [cytosol] → 5-S-glutathionyl-L-dopa [cytosol]
   Genes: GSTP1

138. (reversible) (No4)
   2.0276e-07 prot_Q99735 [extracellular] + pmet_HMR_6883_REV [cytosol] → 5-S-glutathionyl-L-dopa [cytosol]
   Genes: MGST2

139. (reversible) (No5)
   2.0276e-07 prot_O43708 [extracellular] + pmet_HMR_6883_REV [cytosol] → 5-S-glutathionyl-L-dopa [cytosol]
   Genes: GSTZ1

140. (reversible) (No6)
   2.0276e-07 prot_P0CG30 [extracellular] + pmet_HMR_6883_REV [cytosol] → 5-S-glutathionyl-L-dopa [cytosol]
   Genes: GSTT2B

141. (reversible) (No7)
   2.0276e-07 prot_P21266 [extracellular] + pmet_HMR_6883_REV [cytosol] → 5-S-glutathionyl-L-dopa [cytosol]
   Genes: GSTM3

142. (reversible) (No8)
   2.0276e-07 prot_O14880 [extracellular] + pmet_HMR_6883_REV [cytosol] → 5-S-glutathionyl-L-dopa [cytosol]
   Genes: MGST3

143. (reversible) (No9)
   2.0276e-07 prot_P78417 [extracellular] + pmet_HMR_6883_REV [cytosol] → 5-S-glutathionyl-L-dopa [cytosol]
   Genes: GSTO1

144. (reversible) (No10)
   2.0276e-07 prot_Q03013 [extracellular] + pmet_HMR_6883_REV [cytosol] → 5-S-glutathionyl-L-dopa [cytosol]
   Genes: GSTM4

145. (reversible) (No11)
   2.0276e-07 prot_O15217 [extracellular] + pmet_HMR_6883_REV [cytosol] → 5-S-glutathionyl-L-dopa [cytosol]
   Genes: GSTA4

146. (reversible) (No12)
   2.0276e-07 prot_Q9Y2Q3 [extracellular] + pmet_HMR_6883_REV [cytosol] → 5-S-glutathionyl-L-dopa [cytosol]
   Genes: GSTK1

147. (reversible) (No13)
   2.0276e-07 prot_P28161 [extracellular] + pmet_HMR_6883_REV [cytosol] → 5-S-glutathionyl-L-dopa [cytosol]
   Genes: GSTM2

148. (No2)
   pmet_HMR_6811 [cytosol] + 2.8935e-08 prot_Q9H4Y5 [extracellular] → dopamine-O-quinone [cytosol] + GSH [cytosol]
   Genes: GSTO2

149. (No3)
   pmet_HMR_6811 [cytosol] + 2.8935e-08 prot_P09211 [extracellular] → dopamine-O-quinone [cytosol] + GSH [cytosol]
   Genes: GSTP1

150. (No4)
   pmet_HMR_6811 [cytosol] + 2.8935e-08 prot_Q99735 [extracellular] → dopamine-O-quinone [cytosol] + GSH [cytosol]
   Genes: MGST2

151. (No5)
   2.8935e-08 prot_O43708 [extracellular] + pmet_HMR_6811 [cytosol] → dopamine-O-quinone [cytosol] + GSH [cytosol]
   Genes: GSTZ1

152. (No6)
   pmet_HMR_6811 [cytosol] + 2.8935e-08 prot_P0CG30 [extracellular] → dopamine-O-quinone [cytosol] + GSH [cytosol]
   Genes: GSTT2B

153. (No7)
   pmet_HMR_6811 [cytosol] + 2.8935e-08 prot_P21266 [extracellular] → dopamine-O-quinone [cytosol] + GSH [cytosol]
   Genes: GSTM3

154. (No8)
   pmet_HMR_6811 [cytosol] + 2.8935e-08 prot_O14880 [extracellular] → dopamine-O-quinone [cytosol] + GSH [cytosol]
   Genes: MGST3

155. (No9)
   pmet_HMR_6811 [cytosol] + 2.8935e-08 prot_P78417 [extracellular] → dopamine-O-quinone [cytosol] + GSH [cytosol]
   Genes: GSTO1

156. (No10)
   pmet_HMR_6811 [cytosol] + 2.8935e-08 prot_Q03013 [extracellular] → dopamine-O-quinone [cytosol] + GSH [cytosol]
   Genes: GSTM4

157. (No11)
   pmet_HMR_6811 [cytosol] + 2.8935e-08 prot_O15217 [extracellular] → dopamine-O-quinone [cytosol] + GSH [cytosol]
   Genes: GSTA4

158. (No12)
   pmet_HMR_6811 [cytosol] + 2.8935e-08 prot_Q9Y2Q3 [extracellular] → dopamine-O-quinone [cytosol] + GSH [cytosol]
   Genes: GSTK1

159. (No13)
   pmet_HMR_6811 [cytosol] + 2.8935e-08 prot_P28161 [extracellular] → dopamine-O-quinone [cytosol] + GSH [cytosol]
   Genes: GSTM2

160. (reversible) (No2)
   2.0276e-07 prot_Q9H4Y5 [extracellular] + pmet_HMR_6811_REV [cytosol] → 5-S-glutathionyl-dopamine [cytosol]
   Genes: GSTO2

161. (reversible) (No3)
   2.0276e-07 prot_P09211 [extracellular] + pmet_HMR_6811_REV [cytosol] → 5-S-glutathionyl-dopamine [cytosol]
   Genes: GSTP1

162. (reversible) (No4)
   2.0276e-07 prot_Q99735 [extracellular] + pmet_HMR_6811_REV [cytosol] → 5-S-glutathionyl-dopamine [cytosol]
   Genes: MGST2

163. (reversible) (No5)
   2.0276e-07 prot_O43708 [extracellular] + pmet_HMR_6811_REV [cytosol] → 5-S-glutathionyl-dopamine [cytosol]
   Genes: GSTZ1

164. (reversible) (No6)
   2.0276e-07 prot_P0CG30 [extracellular] + pmet_HMR_6811_REV [cytosol] → 5-S-glutathionyl-dopamine [cytosol]
   Genes: GSTT2B

165. (reversible) (No7)
   2.0276e-07 prot_P21266 [extracellular] + pmet_HMR_6811_REV [cytosol] → 5-S-glutathionyl-dopamine [cytosol]
   Genes: GSTM3

166. (reversible) (No8)
   2.0276e-07 prot_O14880 [extracellular] + pmet_HMR_6811_REV [cytosol] → 5-S-glutathionyl-dopamine [cytosol]
   Genes: MGST3

167. (reversible) (No9)
   2.0276e-07 prot_P78417 [extracellular] + pmet_HMR_6811_REV [cytosol] → 5-S-glutathionyl-dopamine [cytosol]
   Genes: GSTO1

168. (reversible) (No10)
   2.0276e-07 prot_Q03013 [extracellular] + pmet_HMR_6811_REV [cytosol] → 5-S-glutathionyl-dopamine [cytosol]
   Genes: GSTM4

169. (reversible) (No11)
   2.0276e-07 prot_O15217 [extracellular] + pmet_HMR_6811_REV [cytosol] → 5-S-glutathionyl-dopamine [cytosol]
   Genes: GSTA4

170. (reversible) (No12)
   2.0276e-07 prot_Q9Y2Q3 [extracellular] + pmet_HMR_6811_REV [cytosol] → 5-S-glutathionyl-dopamine [cytosol]
   Genes: GSTK1

171. (reversible) (No13)
   2.0276e-07 prot_P28161 [extracellular] + pmet_HMR_6811_REV [cytosol] → 5-S-glutathionyl-dopamine [cytosol]
   Genes: GSTM2

172. (No2)
   4.5314e-05 prot_Q92626 [extracellular] + pmet_HMR_6808 [cytosol] → dopamine-O-quinone [cytosol] + 2 H2O [cytosol]
   Genes: PXDN

173. (arm)
   3,4-dihydroxymandelaldehyde + H2O + NAD+ → pmet_HMR_6753  (cytosol)
   Genes: ALDH3B1 or ALDH1A3

174. (No1)
   6.132e-06 prot_P43353 [extracellular] + pmet_HMR_6753 [cytosol] → 3,4-dihydroxymandelate [cytosol] + 2 H+ [cytosol] + NADH [cytosol]
   Genes: ALDH3B1

175. (No2)
   6.132e-06 prot_P47895 [extracellular] + pmet_HMR_6753 [cytosol] → 3,4-dihydroxymandelate [cytosol] + 2 H+ [cytosol] + NADH [cytosol]
   Genes: ALDH1A3

176. (arm)
   3,4-dihydroxymandelaldehyde + H2O + NADP+ → pmet_HMR_6754  (cytosol)
   Genes: ALDH3B1 or ALDH1A3

177. (No1)
   7.1592e-06 prot_P43353 [extracellular] + pmet_HMR_6754 [cytosol] → 3,4-dihydroxymandelate [cytosol] + 2 H+ [cytosol] + NADPH [cytosol]
   Genes: ALDH3B1

178. (No2)
   7.1592e-06 prot_P47895 [extracellular] + pmet_HMR_6754 [cytosol] → 3,4-dihydroxymandelate [cytosol] + 2 H+ [cytosol] + NADPH [cytosol]
   Genes: ALDH1A3

179. (arm)
   3,4-dihydroxymandelaldehyde + H+ + NADH → pmet_HMR_6756  (cytosol)
   Genes: ADHFE1 or ADH5

180. (No1)
   0.0064977 prot_Q8IWW8 [extracellular] + pmet_HMR_6756 [cytosol] → 3,4-dihydroxyphenylethyleneglycol [cytosol] + NAD+ [cytosol]
   Genes: ADHFE1

181. (reversible) (arm)
   3,4-dihydroxyphenylethyleneglycol + NAD+ → pmet_HMR_6756_REV  (cytosol)
   Genes: ADHFE1 or ADH5

182. (reversible) (No1)
   0.0064977 prot_Q8IWW8 [extracellular] + pmet_HMR_6756_REV [cytosol] → 3,4-dihydroxymandelaldehyde [cytosol] + H+ [cytosol] + NADH [cytosol]
   Genes: ADHFE1

183. (reversible) (No2)
   1.5288e-07 prot_P11766 [extracellular] + pmet_HMR_6756_REV [cytosol] → 3,4-dihydroxymandelaldehyde [cytosol] + H+ [cytosol] + NADH [cytosol]
   Genes: ADH5

184. (No2)
   5.4466e-07 prot_P11766 [extracellular] + pmet_HMR_6756 [cytosol] → 3,4-dihydroxyphenylethyleneglycol [cytosol] + NAD+ [cytosol]
   Genes: ADH5

185. (arm)
   3,3-diiodo-L-thyronine + PAPS → pmet_HMR_6829  (cytosol)
   Genes: NDST1 or UST or CHST10 or SULT4A1 or HS6ST1 or CHST7 or HS2ST1 or CHST9 or NDST2 or HS6ST2 or CHST2 or GAL3ST4 or SULT1C2

186. (No1)
   pmet_HMR_6829 [cytosol] + 8.8113e-05 prot_P52848 [extracellular] → 3,3-diiodo-L-thyronine-4-O-sulfate [cytosol] + H+ [cytosol] + PAP [cytosol]
   Genes: NDST1

187. (No1)
   3,3-diiodo-L-thyronine-4-O-sulfate [cytosol] + H2O [cytosol] + 4.2867e-05 prot_P08842 [extracellular] → 3,3-diiodo-L-thyronine [cytosol] + H+ [cytosol] + sulfate [cytosol]
   Genes: STS

188. (No2)
   pmet_HMR_6829 [cytosol] + 0.00053419 prot_Q9Y2C2 [extracellular] → 3,3-diiodo-L-thyronine-4-O-sulfate [cytosol] + H+ [cytosol] + PAP [cytosol]
   Genes: UST

189. (No3)
   pmet_HMR_6829 [cytosol] + 0.00053419 prot_O43529 [extracellular] → 3,3-diiodo-L-thyronine-4-O-sulfate [cytosol] + H+ [cytosol] + PAP [cytosol]
   Genes: CHST10

190. (No4)
   pmet_HMR_6829 [cytosol] + 0.00053419 prot_Q9BR01 [extracellular] → 3,3-diiodo-L-thyronine-4-O-sulfate [cytosol] + H+ [cytosol] + PAP [cytosol]
   Genes: SULT4A1

191. (No5)
   pmet_HMR_6829 [cytosol] + 0.00053419 prot_O60243 [extracellular] → 3,3-diiodo-L-thyronine-4-O-sulfate [cytosol] + H+ [cytosol] + PAP [cytosol]
   Genes: HS6ST1

192. (No6)
   pmet_HMR_6829 [cytosol] + 1.0769 prot_Q9NS84 [extracellular] → 3,3-diiodo-L-thyronine-4-O-sulfate [cytosol] + H+ [cytosol] + PAP [cytosol]
   Genes: CHST7

193. (No7)
   pmet_HMR_6829 [cytosol] + 0.00053419 prot_Q7LGA3 [extracellular] → 3,3-diiodo-L-thyronine-4-O-sulfate [cytosol] + H+ [cytosol] + PAP [cytosol]
   Genes: HS2ST1

194. (No8)
   pmet_HMR_6829 [cytosol] + 0.00053419 prot_Q7L1S5 [extracellular] → 3,3-diiodo-L-thyronine-4-O-sulfate [cytosol] + H+ [cytosol] + PAP [cytosol]
   Genes: CHST9

195. (No9)
   pmet_HMR_6829 [cytosol] + 8.8113e-05 prot_P52849 [extracellular] → 3,3-diiodo-L-thyronine-4-O-sulfate [cytosol] + H+ [cytosol] + PAP [cytosol]
   Genes: NDST2

196. (No10)
   pmet_HMR_6829 [cytosol] + 0.00053419 prot_Q96MM7 [extracellular] → 3,3-diiodo-L-thyronine-4-O-sulfate [cytosol] + H+ [cytosol] + PAP [cytosol]
   Genes: HS6ST2

197. (No11)
   pmet_HMR_6829 [cytosol] + 0.00053419 prot_Q9Y4C5 [extracellular] → 3,3-diiodo-L-thyronine-4-O-sulfate [cytosol] + H+ [cytosol] + PAP [cytosol]
   Genes: CHST2

198. (No12)
   pmet_HMR_6829 [cytosol] + 0.00053419 prot_Q96RP7 [extracellular] → 3,3-diiodo-L-thyronine-4-O-sulfate [cytosol] + H+ [cytosol] + PAP [cytosol]
   Genes: GAL3ST4

199. (No13)
   pmet_HMR_6829 [cytosol] + 0.00053419 prot_O00338 [extracellular] → 3,3-diiodo-L-thyronine-4-O-sulfate [cytosol] + H+ [cytosol] + PAP [cytosol]
   Genes: SULT1C2

200. (No1)
   3,5-diiodo-L-thyronine [cytosol] + PAPS [cytosol] + 0.00053419 prot_O00338 [extracellular] → 3,5-diiodo-L-thyronine-4-O-sulfate [cytosol] + H+ [cytosol] + PAP [cytosol]
   Genes: SULT1C2

201. (No1)
   3,5-diiodo-L-thyronine-4-O-sulfate [cytosol] + H2O [cytosol] + 4.2867e-05 prot_P08842 [extracellular] → 3,5-diiodo-L-thyronine [cytosol] + H+ [cytosol] + sulfate [cytosol]
   Genes: STS

202. (No1)
   3-monoiodo-L-thyronine [cytosol] + PAPS [cytosol] + 0.00053419 prot_O00338 [extracellular] → 3-monoiodo-L-thyronine-4-O-sulfate [cytosol] + H+ [cytosol] + PAP [cytosol]
   Genes: SULT1C2

203. (No1)
   3-monoiodo-L-thyronine-4-O-sulfate [cytosol] + H2O [cytosol] + 4.2867e-05 prot_P08842 [extracellular] → 3-monoiodo-L-thyronine [cytosol] + H+ [cytosol] + sulfate [cytosol]
   Genes: STS

Genes: IDO1, AFMID, KYNU, AADAT, KYAT3, KYAT1, GCDH, AOC1, ALDH3A2, ALDH2, ALDH1B1, ALDH9A1, ALDH7A1, GOT1, GOT2, COMT, LRRC51, ALDH3B1, ALDH1A3, MAOB, ADHFE1, ADH5, IL4I1, HGD, GSTZ1, FAH, PRDX6, PXDN, MGST1, GSTO2, GSTP1, MGST2, GSTT2B, GSTM3, MGST3, GSTO1, GSTM4, GSTA4, GSTK1, GSTM2, CRYZ, NDST1, UST, CHST10, SULT4A1, HS6ST1, CHST7, HS2ST1, CHST9, NDST2, HS6ST2, CHST2, GAL3ST4, SULT1C2, STS